One subsystem of MAGs_co_9042 (ParkinsonLab/ChickenGIT_modeling), a genome-scale metabolic model of an organism or community that the file does not name: 3 reactions and 1 gene.

- H+ + NADH + Maleylacetate → NAD + 3-Oxoadipate in the cytosol. 3-oxoadipate:NAD+ oxidoreductase (EC 1.3.1.32), encoded by MAGs_co_9042_fna4_60698_59274. KEGG R02988; MetaNetX MNXR107871.
- H+ + NADPH + Maleylacetate → NADP + 3-Oxoadipate in the cytosol. 3-oxoadipate:NADP+ oxidoreductase (EC 1.3.1.32), encoded by MAGs_co_9042_fna4_60698_59274. KEGG R02989; MetaNetX MNXR107872.
- H+ + NADH + 5-Methylmaleylacetate → NAD + 2-Methyl-3-oxoadipate in the cytosol. maleylacetate reductase (EC 1.3.1.32), encoded by MAGs_co_9042_fna4_60698_59274.

Subsystem: 4-chlorocatechol degradation